Peptidoglycan biosynthesis in Lactobacillus helveticus
Subsystem of Lactobacillus helveticus ATCC 10386 (Tjmoutinho/Lactobacillus), a genome-scale metabolic model of Lactobacillus helveticus. It holds 7 reactions and 4 genes.
The model file names no subsystems; reactions are grouped by the subsystem or pathway that their identifiers have in BiGG, VMH, KEGG or MetaCyc, so a group may be only a fragment of its pathway.

1. UDP-N-acetylmuramoyl-L-alanyl-D-glutamate:L-lysine gamma-ligase (ADP-forming), EC 6.3.2.7
   ATP + L-Lysine + UDP-N-acetylmuramoyl-L-alanyl-D-glutamate <=> ADP + Phosphate + H+ + UDP-N-acetylmuramoyl-L-alanyl-D-glutamyl-L-lysine  (cytosol)
   Genes: 1587_._20_._peg_._1409

2. Undecaprenyl-diphosphate phosphohydrolase, EC 3.6.1.27
   H2O + Bactoprenyl diphosphate => Phosphate + 2 H+ + Undecaprenylphosphate  (cytosol)

3. UDPMurAc(oyl-L-Ala-D-gamma-Glu-L-Lys-D-Ala-D-Ala):undecaprenyl-phosphate phospho-N-acetylmuramoyl-pentapeptide-transferase, EC 2.7.8.13
   Undecaprenylphosphate + UDPMurAc(oyl-L-Ala-D-gamma-Glu-L-Lys-D-Ala-D-Ala) <=> UMP + MurAc(oyl-L-Ala-D-gamma-Glu-L-Lys-D-Ala-D-Ala)-diphospho- undecaprenol  (cytosol)
   Genes: 1587_._20_._peg_._809

4. UDP-N-acetylmuramoyl-L-alanyl-gamma-D-glutamyl-meso-2,6-diaminopimeloyl-D-alanyl-D-alanine:undecaprenyl-phosphate phospho-N-acetylmuramoyl-pentapeptide-transferase, EC 2.7.8.13
   Undecaprenylphosphate + UDP-N-acetylmuramoyl-L-alanyl-D-glutamyl-6-carboxy-L-lysyl-D-alanyl- D-alanine <=> UMP + Undecaprenyl-diphospho-N-acetylmuramoyl-L-alanyl-D-glutamyl-meso-2-6-diaminopimeloyl-D-alanyl-D-alanine  (cytosol)
   Genes: 1587_._20_._peg_._809

5. UDP-N-acetyl-D-glucosamine:undecaprenyl-diphospho-N-acetylmuramoyl-L-alanyl-gamma-D-glutamyl-meso-2,6-diaminopimeloyl-D-alanyl-D-alanine 4-beta-N-acetylglucosaminlytransferase, EC 2.4.1.227
   UDP-N-acetylglucosamine + Undecaprenyl-diphospho-N-acetylmuramoyl-L-alanyl-D-glutamyl-meso-2-6-diaminopimeloyl-D-alanyl-D-alanine <=> UDP + Undecaprenyl-diphospho-N-acetylmuramoyl--N-acetylglucosamine-L-ala-D-glu-meso-2-6-diaminopimeloyl-D-ala-D-ala  (cytosol)
   Genes: 1587_._20_._peg_._811

6. UDP-N-acetyl-D-glucosamine:N-acetyl-alpha-D-muramyl(oyl-L-Ala-gamma-D-Glu-L-Lys-D-Ala-D-Ala)-diphosphoundecaprenol 4-beta-N-acetylglucosaminlytransferase, EC 2.4.1.227
   UDP-N-acetylglucosamine + MurAc(oyl-L-Ala-D-gamma-Glu-L-Lys-D-Ala-D-Ala)-diphospho- undecaprenol <=> UDP + Undecaprenyl-diphospho-N-acetylmuramoyl-(N-acetylglucosamine)-L-alanyl-gamma-D-glutamyl-L-lysyl-D-alanyl-D-alanine  (cytosol)
   Genes: 1587_._20_._peg_._811

7. Undecaprenyl-diphospho-N-acetylmuramoyl-(N-acetylglucosamine)-L-alanyl-gamma-D-glutamyl-L-lysyl-D-alanyl-D-alanine:ammonia ligase (ADP-forming), EC 6.3.5.-
   ATP + NH3 + Undecaprenyl-diphospho-N-acetylmuramoyl-(N-acetylglucosamine)-L-alanyl-gamma-D-glutamyl-L-lysyl-D-alanyl-D-alanine => ADP + Phosphate + H+ + Undecaprenyl-diphospho-N-acetylmuramoyl-(N-acetylglucosamine)-L-alanyl-D-isoglutaminyl-L-lysyl-D-alanyl-D-alanine  (cytosol)
   Genes: 1587_._20_._peg_._1401

Genes: 1587_._20_._peg_._811, 1587_._20_._peg_._809, 1587_._20_._peg_._1409, 1587_._20_._peg_._1401